creinhardtii (AuReMe/aureme_docker): genome-scale metabolic model of Chlamydomonas reinhardtii
File creinhardtii.sbml in the GitHub repository AuReMe/aureme_docker.

The model has 2394 reactions, 1845 metabolites and 1460 genes. Metabolites by compartment: cytosol 729, chloroplast 478, mitochondria 307, extra-organism 80, glyoxysome 75, nucleus 50, thylakoid Lumen 45, flagellum 30, Golgi Apparatus 26, eyespot 24, inner Mitochondrial membrane space 1.

Subsystems (reactions, genes):
- Glycerolipid metabolism: 348, 65
- Transport, chloroplast: 132, 70
- Transport, mitochondria: 129, 76
- Purine metabolism: 119, 128
- Pyrimidine metabolism: 76, 53
- Glycerophospholipid metabolism: 74, 41
- Transport, extracellular: 74, 56
- Fatty acid biosynthesis: 62, 30
- Porphyrin and chlorophyll metabolism: 58, 65
- Exchange: 55, 0
- Biosynthesis of steroids: 53, 38
- Glycolysis / Gluconeogenesis: 49, 55
- Fatty acid metabolism: 46, 25
- Pyruvate metabolism: 44, 66
- Glycine, serine and threonine metabolism: 39, 51
- Phenylalanine, tyrosine and tryptophan biosynthesis: 38, 32
- Arginine and proline metabolism: 37, 28
- Demand: 36, 0
- Inositol phosphate metabolism: 36, 26
- Carbon fixation: 35, 60
- Valine, leucine and isoleucine degradation: 33, 22
- Transport, glyoxysome: 32, 29
- Valine, leucine and isoleucine biosynthesis: 29, 21
- Carotenoid biosynthesis: 28, 21
- Methionine metabolism: 28, 25
- Alanine and aspartate metabolism: 26, 35
- Glutamate metabolism: 26, 33
- Histidine metabolism: 26, 17
- N-Glycan biosynthesis: 26, 23
- TCA cycle: 25, 23
- Fatty acid elongation in mitochondria: 24, 5
- Galactose metabolism: 23, 20
- O-Glycan biosynthesis: 23, 15
- Nitrogen metabolism: 22, 32
- Pantothenate and CoA biosynthesis: 22, 19
- Glyoxylate metabolism: 21, 36
- Propanoate metabolism: 21, 17
- Nicotinate and nicotinamide metabolism: 20, 24
- Butanoate metabolism: 19, 12
- Folate biosynthesis: 19, 15
- Pentose phosphate pathway: 19, 18
- Biotin metabolism: 18, 16
- Selenoamino acid metabolism: 18, 18
- Transport, thylakoid lumen: 18, 3
- One carbon pool by folate: 17, 13
- Retinol metabolism: 16, 15
- Cysteine metabolism: 15, 21
- Fructose and mannose metabolism: 15, 19
- Starch and sucrose metabolism: 15, 22
- Transport, nucleus: 15, 12
- Ascorbate and aldarate metabolism: 14, 12
- Sphingolipid metabolism: 14, 17
- Riboflavin metabolism: 13, 14
- Vitamin B6 metabolism: 13, 12
- beta-Alanine metabolism: 12, 14
- Biosynthesis of unsaturated fatty acids: 12, 18
- Cysteine and methionine metabolism: 12, 12
- Oxidative phosphorylation: 12, 79
- Spectral decomposition: 12, 0
- Transport, eyespot: 12, 0
- Sulfur metabolism: 11, 36
- Drug metabolism - cytochrome P450: 11, 6
- Lysine biosynthesis: 11, 15
- CO2 fixation: 11, 20
- Amino sugar and nucleotide sugar metabolism: 10, 11
- Urea cycle and metabolism of amino groups: 10, 7
- Drug metabolism - other enzymes: 10, 13
- Glutathione metabolism: 10, 12
- Reactions with no subsystem: 9, 84
- Thiamine metabolism: 9, 8
- Polyamine metabolism: 8, 15
- Transport, flagella: 7, 5
- Transport, Golgi: 7, 1
- Tyrosine metabolism: 7, 9
- Starch metabolism: 6, 30
- Terpenoid backbone biosynthesis: 5, 2
- Cofactor recycling: 4, 11
- Linoleic acid metabolism: 4, 2
- Urea degradation: 3, 3
- Biomass: 3, 0
- Callose biosynthesis: 2, 7
- High-mannose type N-glycan biosynthesis: 2, 4
- Methane metabolism: 2, 4
- Pentose and glucuronate interconversions: 2, 2
- ATP maintenance: 1, 0
- Glyoxylate and dicarboxylate metabolism: 1, 2
- Protein synthesis: 1, 0
- Tryptophan metabolism: 1, 3

Biomass reaction spectral decomposition of growth room: photon (380 to 750 nm, visible spectrum) [extra-organism] => 4.11266e-05 photon (281 to 306 nm, UVB) [cytosol] + 0.0754123 photon (406 to 454 nm, indigo/blue) [thylakoid Lumen] + 0.117406 photon (378 to 482 nm, violet/blue) [thylakoid Lumen] + 0.0830332 photon (417 to 472 nm, indigo/blue) [chloroplast] + 0.0941283 photon (451 to 526 nm, blue/green) [eyespot] + 0.20333 photon (608 to 666 nm, orange/red) [chloroplast] + 0.0570026 photon (659 to 684 nm, red) [thylakoid Lumen] + 0.0643077 photon (662 to 691 nm, red) [thylakoid Lumen]

Biomass reaction Biomass (photoautotrophic) updated: 92.4316 ATP [cytosol] + 92.4 H2O [cytosol] + 0.866035 L-Alanyl-tRNA(Ala) [cytosol] + 0.47517 L-Arginyl-tRNA(Arg) [cytosol] + 0.214593 L-Asparaginyl-tRNA(Asn) [cytosol] + 0.214593 L-Aspartyl-tRNA(Asp) [cytosol] + 0.00766402 L-Cysteinyl-tRNA(Cys) [cytosol] + 0.256745 L-Glutaminyl-tRNA(Gln) [cytosol] + 0.256745 L-Glutamyl-tRNA(Glu) [cytosol] + 0.325721 Glycyl-tRNA(Gly) [cytosol] + 0.00383201 L-Histidyl-tRNA(His) [cytosol] + 0.103464 L-Isoleucyl-tRNA(Ile) [cytosol] + 0.260577 L-Leucyl-tRNA(Leu) [cytosol] + 0.0574802 L-Lysine-tRNA (Lys) [cytosol] + 0.00766402 L-Methionyl-tRNA (Met) [cytosol] + 0.107296 L-Phenylalanyl-tRNA(Phe) [cytosol] + 0.149448 L-Prolyl-tRNA(Pro) [cytosol] + 0.0651442 L-Seryl-tRNA(Ser) [cytosol] + 0.260577 L-Threonyl-tRNA(Thr) [cytosol] + 0.00383201 L-Tryptophanyl-tRNA(Trp) [cytosol] + 0.00383201 L-Tyrosyl-tRNA(Tyr) [cytosol] + 0.187769 L-Valyl-tRNA(Val) [cytosol] + 0.00122008 dATP [cytosol] + 0.00217815 dCTP [cytosol] + 0.00217662 dGTP [cytosol] + 0.00122093 dTTP [cytosol] + 0.0563843 CTP [cytosol] + 0.0563447 GTP [cytosol] + 0.0316053 UTP [cytosol] + 0.00320396 starch n=300 repeat units (80 repeat units amylose, 220 repeat units amylopectin, corresponds to maize starch) [chloroplast] + 0.164181 D-Mannose [cytosol] + 0.262071 L-Arabinose [cytosol] + 0.348498 D-Galactose [cytosol] + 0.0284491 Monogalactosyldiacylglycerol (1-(9Z,12Z,15Z)-octadecatrienoyl,2-(4Z,7Z,10Z,13Z)-hexadecatetraenoyl, 18:3(9Z,12Z,15Z)/16:4(4Z,7Z,10Z,13Z)) [chloroplast] + 0.00324254 Monogalactosyldiacylglycerol (1-(9Z,12Z,15Z)-octadecatrienoyl,2-(7Z,10Z,13Z)-hexadecatrienoyl, 18:3(9Z,12Z,15Z)/16:3(7Z,10Z,13Z)) [chloroplast] + 0.00324254 Monogalactosyldiacylglycerol (1-(9Z,12Z,15Z)-octadecatrienoyl,2-(4Z,7Z,10Z)-hexadecatrienoyl, 18:3(9Z,12Z,15Z)/16:3(4Z,7Z,10Z)) [chloroplast] + 0.00324254 Monogalactosyldiacylglycerol (1-(9Z,12Z)-octadecadienoyl,2-(4Z,7Z,10Z,13Z)-hexadecatetraenoyl, 18:2(9Z,12Z)/16:4(4Z,7Z,10Z,13Z)) [chloroplast] + 0.000404224 Monogalactosyldiacylglycerol (1-(9Z,12Z)-octadecadienoyl,2-(7Z,10Z,13Z)-hexadecatrienoyl, 18:2(9Z,12Z)/16:3(7Z,10Z,13Z)) [chloroplast] + 0.000404224 Monogalactosyldiacylglycerol (1-(9Z,12Z)-octadecadienoyl,2-(4Z,7Z,10Z)-hexadecatrienoyl, 18:2(9Z,12Z)/16:3(4Z,7Z,10Z)) [chloroplast] + 0.00040423 Monogalactosyldiacylglycerol (1-(9Z,12Z,15Z)-octadecatrienoyl,2-(7Z,10Z)-hexadecadienoyl, 18:3(9Z,12Z,15Z)/16:2(7Z,10Z)) [chloroplast] + 0.000403142 Monogalactosyldiacylglycerol (1-(9Z,12Z)-octadecadienoyl,2-(7Z,10Z)-hexadecadienoyl, 18:2(9Z,12Z)/16:2(7Z,10Z)) [chloroplast] + 0.00020103 Monogalactosyldiacylglycerol (1-(9Z,12Z)-octadecadienoyl,2-(7Z)-hexadecenoyl, 18:2(9Z,12Z)/16:1(7Z)) [chloroplast] + 0.00020103 Monogalactosyldiacylglycerol (1-(9Z,12Z)-octadecadienoyl,2-(9Z)-hexadecenoyl, 18:2(9Z,12Z)/16:1(9Z)) [chloroplast] + 0.00020103 Monogalactosyldiacylglycerol (1-(9Z,12Z,15Z)-octadecatrienoyl,2-hexadecanoyl, 18:3(9Z,12Z,15Z)/16:0) [chloroplast] + 0.000200493 Monogalactosyldiacylglycerol (1-(9Z,12Z)-octadecadienoyl,2-hexadecanoyl, 18:2(9Z,12Z)/16:0) [chloroplast] + 0.000269407 Digalactosyldiacylglycerol (1-(9Z,12Z,15Z)-octadecatrienoyl,2-(4Z,7Z,10Z,13Z)-hexadecatetraenoyl, 18:3(9Z,12Z,15Z)/16:4(4Z,7Z,10Z,13Z)) [chloroplast] + 0.000739223 Digalactosyldiacylglycerol (1-(9Z,12Z,15Z)-octadecatrienoyl,2-(7Z,10Z,13Z)-hexadecatrienoyl, 18:3(9Z,12Z,15Z)/16:3(7Z,10Z,13Z)) [chloroplast] + 0.000739223 Digalactosyldiacylglycerol (1-(9Z,12Z,15Z)-octadecatrienoyl,2-(4Z,7Z,10Z)-hexadecatrienoyl, 18:3(9Z,12Z,15Z)/16:3(4Z,7Z,10Z)) [chloroplast] + 0.000536431 Digalactosyldiacylglycerol (1-(9Z,12Z,15Z)-octadecatrienoyl,2-(7Z,10Z)-hexadecadienoyl, 18:3(9Z,12Z,15Z)/16:2(7Z,10Z)) [chloroplast] + 0.000268213 Digalactosyldiacylglycerol (1-(9Z,12Z)-octadecadienoyl,2-(7Z,10Z,13Z)-hexadecatrienoyl, 18:2(9Z,12Z)/16:3(7Z,10Z,13Z)) [chloroplast] + 0.000268213 Digalactosyldiacylglycerol (1-(9Z,12Z)-octadecadienoyl,2-(4Z,7Z,10Z)-hexadecatrienoyl, 18:2(9Z,12Z)/16:3(4Z,7Z,10Z)) [chloroplast] + 0.000535244 Digalactosyldiacylglycerol (1-(9Z,12Z)-octadecadienoyl,2-(7Z,10Z)-hexadecadienoyl, 18:2(9Z,12Z)/16:2(7Z,10Z)) [chloroplast] + 0.000200717 Digalactosyldiacylglycerol (1-(9Z)-octadecenoyl,2-(7Z,10Z,13Z)-hexadecatrienoyl, 18:1(9Z)/16:3(7Z,10Z,13Z)) [chloroplast] + 0.000200717 Digalactosyldiacylglycerol (1-(9Z)-octadecenoyl,2-(4Z,7Z,10Z)-hexadecatrienoyl, 18:1(9Z)/16:3(4Z,7Z,10Z)) [chloroplast] + 0.000400552 Digalactosyldiacylglycerol (1-(9Z)-octadecenoyl,2-(7Z,10Z)-hexadecadienoyl, 18:1(9Z)/16:2(7Z,10Z)) [chloroplast] + 0.00240328 Digalactosyldiacylglycerol (1-(9Z,12Z,15Z)-octadecatrienoyl,2-hexadecanoyl, 18:3(9Z,12Z,15Z)/16:0) [chloroplast] + 0.00030041 Digalactosyldiacylglycerol (1-(9Z,12Z)-octadecadienoyl,2-(7Z)-hexadecenoyl, 18:2(9Z,12Z)/16:1(7Z)) [chloroplast] + 0.00030041 Digalactosyldiacylglycerol (1-(9Z,12Z)-octadecadienoyl,2-(9Z)-hexadecenoyl, 18:2(9Z,12Z)/16:1(9Z)) [chloroplast] + 0.00333054 Digalactosyldiacylglycerol (1-(9Z,12Z)-octadecadienoyl,2-hexadecanoyl, 18:2(9Z,12Z)/16:0) [chloroplast] + 0.000299752 Digalactosyldiacylglycerol (1-(9Z)-octadecenoyl,2-(7Z)-hexadecenoyl, 18:1(9Z)/16:1(7Z)) [chloroplast] + 0.000299752 Digalactosyldiacylglycerol (1-(9Z)-octadecenoyl,2-(9Z)-hexadecenoyl, 18:1(9Z)/16:1(9Z)) [chloroplast] + 0.0017281 Digalactosyldiacylglycerol (1-(9Z)-octadecenoyl,2-hexadecanoyl, 18:1(9Z)/16:0) [chloroplast] + 0.000406767 diacylglyceryl-N,N,N-trimethylhomoserine (18:3(9Z,12Z,15Z)/18:4(5Z,9Z,12Z,15Z)) [cytosol] + 0.00108183 diacylglyceryl-N,N,N-trimethylhomoserine (18:3(9Z,12Z,15Z)/18:3(5Z,9Z,12Z)) [cytosol] + 7.5126e-05 diacylglyceryl-N,N,N-trimethylhomoserine (18:2(9Z,12Z)/18:4(5Z,9Z,12Z,15Z)) [cytosol] + 0.00161842 diacylglyceryl-N,N,N-trimethylhomoserine (18:2(9Z,12Z)/18:3(5Z,9Z,12Z)) [cytosol] + 0.000269737 diacylglyceryl-N,N,N-trimethylhomoserine (18:1(9Z)/18:4(5Z,9Z,12Z,15Z)) [cytosol] + 0.000269737 diacylglyceryl-N,N,N-trimethylhomoserine (18:1(11Z)/18:4(5Z,9Z,12Z,15Z)) [cytosol] + 0.00209495 diacylglyceryl-N,N,N-trimethylhomoserine (16:0/18:4(5Z,9Z,12Z,15Z)) [cytosol] + 0.00040353 diacylglyceryl-N,N,N-trimethylhomoserine (18:2(9Z,12Z)/18:2(9Z,12Z)) [cytosol] + 0.000336279 diacylglyceryl-N,N,N-trimethylhomoserine (18:3(9Z,12Z,15Z)/18:1(9Z)) [cytosol] + 7.45306e-05 diacylglyceryl-N,N,N-trimethylhomoserine (18:2(9Z,12Z)/18:1(9Z)) [cytosol] + 0.000336279 diacylglyceryl-N,N,N-trimethylhomoserine (18:3(9Z,12Z,15Z)/18:1(11Z)) [cytosol] + 7.45306e-05 diacylglyceryl-N,N,N-trimethylhomoserine (18:2(9Z,12Z)/18:1(11Z)) [cytosol] + 0.000403535 diacylglyceryl-N,N,N-trimethylhomoserine (18:1(9Z)/18:3(5Z,9Z,12Z)) [cytosol] + 0.000403535 diacylglyceryl-N,N,N-trimethylhomoserine (18:1(11Z)/18:3(5Z,9Z,12Z)) [cytosol] + 0.00389987 diacylglyceryl-N,N,N-trimethylhomoserine (16:0/18:3(5Z,9Z,12Z)) [cytosol] + 0.000201233 diacylglyceryl-N,N,N-trimethylhomoserine (18:1(9Z)/18:2(9Z,12Z)) [cytosol] + 0.000201233 diacylglyceryl-N,N,N-trimethylhomoserine (18:1(11Z)/18:2(9Z,12Z)) [cytosol] + 7.43346e-05 diacylglyceryl-N,N,N-trimethylhomoserine (18:1(9Z)/18:1(9Z)) [cytosol] + 7.43346e-05 diacylglyceryl-N,N,N-trimethylhomoserine (18:1(9Z)/18:1(11Z)) [cytosol] + 7.43346e-05 diacylglyceryl-N,N,N-trimethylhomoserine (18:1(11Z)/18:1(9Z)) [cytosol] + 7.43346e-05 diacylglyceryl-N,N,N-trimethylhomoserine (18:1(11Z)/18:1(11Z)) [cytosol] + 0.00111119 diacylglyceryl-N,N,N-trimethylhomoserine (16:0/18:2(9Z,12Z)) [cytosol] + 7.6956e-05 diacylglyceryl-N,N,N-trimethylhomoserine (16:0/18:1(9Z)) [cytosol] + 7.6956e-05 diacylglyceryl-N,N,N-trimethylhomoserine (16:0/18:1(11Z)) [cytosol] + 0.000776961 Sulfoquinovosyldiacylglycerol (1-(9Z,12Z,15Z)-octadecatrienoyl,2-hexadecanoyl, 18:3(9Z,12Z,15Z)/16:0) [chloroplast] + 0.000726603 Sulfoquinovosyldiacylglycerol (1-(9Z,12Z)-octadecadienoyl,2-hexadecanoyl, 18:2(9Z,12Z)/16:0) [chloroplast] + 0.000483215 Sulfoquinovosyldiacylglycerol (1-(9Z)-octadecenoyl,2-hexadecanoyl, 18:1(9Z)/16:0) [chloroplast] + 0.000483215 Sulfoquinovosyldiacylglycerol (1-(11Z)-octadecenoyl,2-hexadecanoyl, 18:1(11Z)/16:0) [chloroplast] + 0.00244536 Sulfoquinovosyldiacylglycerol (dihexadecanoyl, n-C16:0) [chloroplast] + 0.00118279 2'-O-all-cis-5,9,12-octadecatrienoyl-sulfoquinovosyldiacylglycerol (2'-18:3(5,9,12)/18:1(9Z)/16:0) [cytosol] + 0.00118279 2'-O-all-cis-5,9,12-octadecatrienoyl-sulfoquinovosyldiacylglycerol (2'-18:3(5,9,12)/18:1(11Z)/16:0) [cytosol] + 0.001185 2'-O-all-cis-5,9,12-octadecatrienoyl-sulfoquinovosyldiacylglycerol (2'-18:3(5,9,12)/18:2(9Z,12Z)/16:0) [cytosol] + 0.00118722 2'-O-all-cis-5,9,12-octadecatrienoyl-sulfoquinovosyldiacylglycerol (2'-18:3(5,9,12)/18:3(9Z,12Z,15Z)/16:0) [cytosol] + 0.001185 2'-O-all-cis-5,9,12,15-octadecatetraenoyl-sulfoquinovosyldiacylglycerol (2'-18:4(5,9,12,15)/18:1(9Z)/16:0) [cytosol] + 0.001185 2'-O-all-cis-5,9,12,15-octadecatetraenoyl-sulfoquinovosyldiacylglycerol (2'-18:4(5,9,12,15)/18:1(11Z)/16:0) [cytosol] + 0.00118721 2'-O-all-cis-5,9,12,15-octadecatetraenoyl-sulfoquinovosyldiacylglycerol (2'-18:4(5,9,12,15)/18:2(9Z,12Z)/16:0) [cytosol] + 0.00118944 2'-O-all-cis-5,9,12,15-octadecatetraenoyl-sulfoquinovosyldiacylglycerol (2'-18:4(5,9,12,15)/18:3(9Z,12Z,15Z)/16:0) [cytosol] + 0.00123218 Phosphatidylglycerol (1-(9Z,12Z,15Z)-octadecatrienoyl,2-(3E)-hexadecenoyl, 18:3(9Z,12Z,15Z)/16:1(3E)) [chloroplast] + 0.000737304 Phosphatidylglycerol (1-(9Z,12Z,15Z)-octadecatrienoyl,2-hexadecanoyl, 18:3(9Z,12Z,15Z)/16:0) [chloroplast] + 0.00335883 Phosphatidylglycerol (1-(9Z,12Z)-octadecadienoyl,2-(3E)-hexadecenoyl, 18:2(9Z,12Z)/16:1(3E)) [chloroplast] + 0.00073531 Phosphatidylglycerol (1-(9Z,12Z)-octadecadienoyl,2-hexadecanoyl, 18:2(9Z,12Z)/16:0) [chloroplast] + 0.000449362 Phosphatidylglycerol (1-(9Z)-octadecenoyl,2-(3E)-hexadecenoyl, 18:1(9Z)/16:1(3E)) [chloroplast] + 0.000449362 Phosphatidylglycerol (1-(11Z)-octadecenoyl,2-(3E)-hexadecenoyl, 18:1(11Z)/16:1(3E)) [chloroplast] + 0.000611114 Phosphatidylglycerol (1-(9Z)-octadecenoyl,2-hexadecanoyl, 18:1(9Z)/16:0) [chloroplast] + 0.000611114 Phosphatidylglycerol (1-(11Z)-octadecenoyl,2-hexadecanoyl, 18:1(11Z)/16:0) [chloroplast] + 0.000196544 phosphatidylethanolamine (18:2(9Z,12Z)/18:3(5Z,9Z,12Z)) [cytosol] + 3.85379e-06 phosphatidylethanolamine (18:1(9Z)/18:4(5Z,9Z,12Z,15Z)) [cytosol] + 9.41615e-05 phosphatidylethanolamine (18:1(9Z)/18:3(5Z,9Z,12Z)) [cytosol] + 0.000127175 phosphatidylethanolamine (18:1(11Z)/18:4(5Z,9Z,12Z,15Z)) [cytosol] + 0.00310733 phosphatidylethanolamine (18:1(11Z)/18:3(5Z,9Z,12Z)) [cytosol] + 0.000653357 phosphatidylethanolamine (18:0/18:4(5Z,9Z,12Z,15Z)) [cytosol] + 0.00234571 phosphatidylethanolamine (18:0/18:3(5Z,9Z,12Z)) [cytosol] + 0.00191944 1-Phosphatidyl-D-myo-inositol (1-(11Z)-octadecenoyl,2-hexadecanoyl, 18:1(11Z)/16:0) [cytosol] + 0.000258387 1-Phosphatidyl-D-myo-inositol (1-(9Z)-octadecenoyl,2-hexadecanoyl, 18:1(9Z)/16:0) [cytosol] + 0.00132863 Triacylglycerol (16:0/18:1(11Z)/16:0) [cytosol] + 0.00132863 Triacylglycerol (16:0/18:1(9Z)/16:0) [cytosol] + 0.00128536 Triacylglycerol (18:0/18:1(9Z)/16:0) [cytosol] + 0.00128838 Triacylglycerol (18:1(11Z)/18:1(11Z)/16:0) [cytosol] + 0.00128838 Triacylglycerol (18:1(11Z)/18:1(9Z)/16:0) [cytosol] + 0.00128838 Triacylglycerol (18:1(9Z)/18:1(11Z)/16:0) [cytosol] + 0.00128838 Triacylglycerol (18:1(9Z)/18:1(9Z)/16:0) [cytosol] + 0.00128536 Triacylglycerol (16:0/18:1(11Z)/18:0) [cytosol] + 0.00128536 Triacylglycerol (16:0/18:1(9Z)/18:0) [cytosol] + 0.00124483 Triacylglycerol (18:0/18:1(9Z)/18:0) [cytosol] + 0.00124766 Triacylglycerol (18:1(11Z)/18:1(11Z)/18:0) [cytosol] + 0.00124766 Triacylglycerol (18:1(11Z)/18:1(9Z)/18:0) [cytosol] + 0.00124766 Triacylglycerol (18:1(9Z)/18:1(11Z)/18:0) [cytosol] + 0.00124766 Triacylglycerol (18:1(9Z)/18:1(9Z)/18:0) [cytosol] + 0.00128838 Triacylglycerol (16:0/18:1(11Z)/18:1(11Z)) [cytosol] + 0.00128838 Triacylglycerol (16:0/18:1(9Z)/18:1(11Z)) [cytosol] + 0.00124766 Triacylglycerol (18:0/18:1(9Z)/18:1(11Z)) [cytosol] + 0.00125051 Triacylglycerol (18:1(11Z)/18:1(11Z)/18:1(11Z)) [cytosol] + 0.00125051 Triacylglycerol (18:1(11Z)/18:1(9Z)/18:1(11Z)) [cytosol] + 0.00125051 Triacylglycerol (18:1(9Z)/18:1(11Z)/18:1(11Z)) [cytosol] + 0.00125051 Triacylglycerol (18:1(9Z)/18:1(9Z)/18:1(11Z)) [cytosol] + 0.00128838 Triacylglycerol (16:0/18:1(11Z)/18:1(9Z)) [cytosol] + 0.00128838 Triacylglycerol (16:0/18:1(9Z)/18:1(9Z)) [cytosol] + 0.00124766 Triacylglycerol (18:0/18:1(9Z)/18:1(9Z)) [cytosol] + 0.00125051 Triacylglycerol (18:1(11Z)/18:1(11Z)/18:1(9Z)) [cytosol] + 0.00125051 Triacylglycerol (18:1(11Z)/18:1(9Z)/18:1(9Z)) [cytosol] + 0.00125051 Triacylglycerol (18:1(9Z)/18:1(11Z)/18:1(9Z)) [cytosol] + 0.00125051 Triacylglycerol (18:1(9Z)/18:1(9Z)/18:1(9Z)) [cytosol] + 0.00129445 Triacylglycerol (16:0/18:1(11Z)/18:3(5Z,9Z,12Z)) [cytosol] + 0.00129445 Triacylglycerol (16:0/18:1(9Z)/18:3(5Z,9Z,12Z)) [cytosol] + 0.00125335 Triacylglycerol (18:0/18:1(9Z)/18:3(5Z,9Z,12Z)) [cytosol] + 0.00125622 Triacylglycerol (18:1(11Z)/18:1(11Z)/18:3(5Z,9Z,12Z)) [cytosol] + 0.00125622 Triacylglycerol (18:1(11Z)/18:1(9Z)/18:3(5Z,9Z,12Z)) [cytosol] + 0.00125622 Triacylglycerol (18:1(9Z)/18:1(11Z)/18:3(5Z,9Z,12Z)) [cytosol] + 0.00125622 Triacylglycerol (18:1(9Z)/18:1(9Z)/18:3(5Z,9Z,12Z)) [cytosol] + 0.0012975 Triacylglycerol (16:0/18:1(11Z)/18:4(5Z,9Z,12Z,15Z)) [cytosol] + 0.0012975 Triacylglycerol (16:0/18:1(9Z)/18:4(5Z,9Z,12Z,15Z)) [cytosol] + 0.00125621 Triacylglycerol (18:0/18:1(9Z)/18:4(5Z,9Z,12Z,15Z)) [cytosol] + 0.0012591 Triacylglycerol (18:1(11Z)/18:1(11Z)/18:4(5Z,9Z,12Z,15Z)) [cytosol] + 0.0012591 Triacylglycerol (18:1(11Z)/18:1(9Z)/18:4(5Z,9Z,12Z,15Z)) [cytosol] + 0.0012591 Triacylglycerol (18:1(9Z)/18:1(11Z)/18:4(5Z,9Z,12Z,15Z)) [cytosol] + 0.0012591 Triacylglycerol (18:1(9Z)/18:1(9Z)/18:4(5Z,9Z,12Z,15Z)) [cytosol] + 0.0370622 Acetate [cytosol] + 0.030046 Propionate (n-C3:0) [cytosol] + 0.0252635 Butyrate (n-C4:0) [cytosol] + 0.0120835 Glycerol [cytosol] + 0.0100836 Chlorophyll a [thylakoid Lumen] + 0.0165469 Chlorophyll b [thylakoid Lumen] + 1.03784e-06 Rhodopsin [eyespot] + 0.000504182 alpha-Carotene [chloroplast] + 0.000100836 Antheraxanthin [thylakoid Lumen] + 0.00141171 beta-Carotene [thylakoid Lumen] + 0.000655436 Loroxanthin [thylakoid Lumen] + 0.00126045 Lutein [thylakoid Lumen] + 0.0005546 Neoxanthin [thylakoid Lumen] + 0.000352927 Violaxanthin [thylakoid Lumen] + 0.000302509 Zeaxanthin [thylakoid Lumen] + 0.001787 Nicotinamide adenine dinucleotide [cytosol] + 4.5e-05 Nicotinamide adenine dinucleotide - reduced [cytosol] + 0.000112 Nicotinamide adenine dinucleotide phosphate [cytosol] + 0.000335 Nicotinamide adenine dinucleotide phosphate - reduced [cytosol] + 2e-06 Biotin [cytosol] + 0.000223 Thiamine monophosphate [cytosol] + 0.000223 Flavin adenine dinucleotide oxidized [cytosol] + 5.9e-05 Reduced glutathione [cytosol] => 92.4 ADP [cytosol] + 92.4 H+ [cytosol] + 92.4 Phosphate [cytosol] + 0.866035 tRNA(Ala) [cytosol] + 0.47517 tRNA(Arg) [cytosol] + 0.214593 tRNA(Asn) [cytosol] + 0.214593 tRNA(Asp) [cytosol] + 0.00766402 tRNA(Cys) [cytosol] + 0.256745 tRNA(Gln) [cytosol] + 0.256745 tRNA(Glu) [cytosol] + 0.325721 tRNA(Gly) [cytosol] + 0.00383201 tRNA(His) [cytosol] + 0.103464 tRNA(Ile) [cytosol] + 0.260577 tRNA(Leu) [cytosol] + 0.0574802 tRNA(Lys) [cytosol] + 0.00766402 tRNA(Met) [cytosol] + 0.107296 tRNA(Phe) [cytosol] + 0.149448 tRNA(Pro) [cytosol] + 0.0651442 tRNA(Ser) [cytosol] + 0.260577 tRNA(Thr) [cytosol] + 0.00383201 tRNA(Trp) [cytosol] + 0.00383201 tRNA(Tyr) [cytosol] + 0.187769 tRNA(Val) [cytosol]